# ABC transporters - Escherichia coli APEC O1 (APEC)
KEGG pathway ecv02010
Organism: Escherichia coli APEC O1 (APEC) (Prokaryotes > Bacteria > Enterobacteria > Escherichia)
The steps and any description are KEGG's general ones. This genome's genes are matched to them by orthology.
Class: Environmental Information Processing > Membrane transport

The ATP-binding cassette (ABC) transporters form one of the largest known protein families, and are widespread in bacteria, archaea, and eukaryotes. They couple ATP hydrolysis to active transport of a wide variety of substrates such as ions, sugars, lipids, sterols, peptides, proteins, and drugs. The structure of a prokaryotic ABC transporter usually consists of three components; typically two integral membrane proteins each having six transmembrane segments, two peripheral proteins that bind and hydrolyze ATP, and a periplasmic (or lipoprotein) substrate-binding protein. Many of the genes for the three components form operons as in fact observed in many bacterial and archaeal genomes. On the other hand, in a typical eukaryotic ABC transporter, the membrane spanning protein and the ATP-binding protein are fused, forming a multi-domain protein with the membrane-spanning domain (MSD) and the nucleotide-binding domain (NBD).

Interactions and regulation (reference wiring, genes placed by orthology)
- Sulfate/Thiosulfate is linked to the complex of cysA + cysW + cysT + cysP (relation type not given).
- Orthophosphate is linked to the complex of pstB + pstA + pstC + pstS (relation type not given).
- L-Lysine/L-Arginine/L-Ornithine is linked to the complex of argT + hisQ + hisM + hisP (relation type not given).
- L-Glutamine is linked to the complex of glnQ + glnP + glnH (relation type not given).
- Orthophosphoric monoester is linked to the complex of phnC + phnE + phnD (relation type not given).
- L-Histidine is linked to the complex of hisP + hisQ + hisM + hisJ (relation type not given).
- Taurine is linked to the complex of tauB + tauC + tauA (relation type not given).
- Alkanesulfonate is linked to the complex of ssuB + ssuC + ssuA (relation type not given).
- L-Arginine is linked to the complex of artP + artQ + artM + artI + artJ (relation type not given).
- L-Glutamate/L-Aspartate is linked to the complex of gltL + gltJ + gltK + ybeJ (relation type not given).
- Spermidine/Putrescine is linked to the complex of potA + potB + potC + potD (relation type not given).
- Thiamine is linked to the complex of thiQ + thiP + tbpA (relation type not given).
- Molybdate is linked to the complex of modF + modC + modB + modA (relation type not given).
- L-Cystine is linked to the complex of yecC + yecS + fliY (relation type not given).
- L-Amino acid is linked to the complex of yhdZ + yhdY + yhdX + yhdW (relation type not given).
- Putrescine is linked to the complex of potI + potG + potF + potH (relation type not given).
- Maltose/Maltodextrin is linked to the complex of malK/ycjV + malG + malF + malE (relation type not given).
- Betaine/Choline/L-Proline is linked to the complex of proV + proW + proX (relation type not given).
- Betaine/Choline/L-Proline is linked to the complex of yehX + yehY/yehW + yehZ (relation type not given).
- Galactose oligosaccharide/Cyclomaltodextrin/Maltodextrin is linked to malK/ycjV (relation type not given).
- L-Valine/L-Leucine/L-Isoleucine is linked to the complex of livF + livG + livM + livH + livJ/livK (relation type not given).
- Melibiose/Raffinose/Isomaltotriose is linked to ycjV (relation type not given).
- Mannitol/D-Sorbitol is linked to malK/ycjV (relation type not given).
- D-Methionine is linked to the complex of metN + metI + metQ/nlpA (relation type not given).
- Sucrose/Maltose/alpha,alpha-Trehalose is linked to ycjV (relation type not given).
- Oligopeptide is linked to the complex of oppF + oppD + oppC + oppB + oppA/mppA (relation type not given).
- Dipeptide/Heme/5-Aminolevulinate is linked to the complex of dppF + dppD + dppC + dppB + dppA (relation type not given).
- alpha,alpha-Trehalose/Maltose is linked to malK (relation type not given).
- Glutathione is linked to the complex of yliA + yliD + yliC + yliB (relation type not given).
- Nickel(2+) is linked to the complex of nikE + nikD + nikC + nikB + nikA (relation type not given).
- Cellobiose is linked to ycjV (relation type not given).
- alpha-1,5-L-Arabinobiose/alpha-1,5-L-Arabinotriose/alpha-1,5-L-Arabinotetraose is linked to ycjV (relation type not given).
- Chitobiose is linked to ycjV (relation type not given).
- Phospholipid is linked to the complex of yrbF + yrbE + yrbC + yrbD (relation type not given).
- D-Glucose/D-Mannose is linked to ycjV (relation type not given).
- L-Arabinose is linked to the complex of araG + araH + araF (relation type not given).
- Methyl beta-D-galactoside is linked to the complex of mglA + mglC + mglB (relation type not given).
- D-Xylose is linked to the complex of xylG + xylH + xylF (relation type not given).
- AI-2/D-Ribose/D-Xylose is linked to the complex of rbsA + rbsC + rbsB/APECO1_3185 [rbsB] (relation type not given).
- D-Galactofuranose is linked to the complex of ytfQ + ytfR + yjfF/ytfT (relation type not given).
- D-Allose is linked to the complex of alsA + alsC + APECO1_2362 [alsB] (relation type not given).
- sn-Glycerol 3-phosphate is linked to the complex of ugpC + ugpE + ugpA + ugpB (relation type not given).

Genes
- cysP (APECO1_4121): thiosulfate binding protein [K02048]
- sbp (APECO1_2552): periplasmic sulfate-binding protein [K23163]
- cysT (APECO1_4122): sulfate/thiosulfate transporter subunit CysT [K02046]
- cysW (APECO1_4123): sulfate/thiosulfate transporter subunit CysW [K02047]
- cysA (APECO1_4124): sulfate transport ATP-binding protein CysA [K02045; EC 7.3.2.3]
- tauA (APECO1_1639): taurine-binding periplasmic protein precursor [K15551]
- tauC (APECO1_1637): taurine transport system permease protein TauC [K15552]
- tauB (APECO1_1638): taurine transport ATP-binding protein TauB [K10831; EC 7.6.2.7]
- ssuA (APECO1_48): SsuA [K15553]
- ssuC (APECO1_46): SsuC [K15554]
- ssuB (APECO1_45): SsuB [K15555; EC 7.6.2.14]
- modA (APECO1_1326): molybdate-binding periplasmic protein precursor [K02020]
- modB (APECO1_1325): molybdate transport permease protein [K02018]
- modC (APECO1_1324): ATP-binding component of molybdate transport [K02017; EC 7.3.2.5]
- modF (APECO1_1328): putative molybdenum transport ATP-binding protein modF [K05776]
- tbpA (APECO1_1914): thiamine-binding periplasmic protein [K02064]
- thiP (APECO1_1915): thiamine transport system permease protein ThiP [K02063]
- thiQ (APECO1_1916): thiamine transport ATP-binding protein ThiQ [K02062; EC 7.6.2.15]
- potD (APECO1_204): spermidine/putrescine-binding periplasmic protein precursor PotS [K11069]
- potC (APECO1_206): spermidine/putrescine transport system permease [K11070]
- potB (APECO1_207): spermidine-putrescine transport system permease [K11071]
- potA (APECO1_208): ATP-binding component of spermidine/putrescine transport [K11072; EC 7.6.2.11]
- potF (APECO1_1239): putrescine-binding periplasmic protein precursor [K11073]
- potI (APECO1_1236): putrescine transport system permease protein PotI [K11074]
- potH (APECO1_1237): putrescine transport protein [K11075]
- potG (APECO1_1238): putrescine transport ATP-binding protein PotG [K11076; EC 7.6.2.16]
- proX (APECO1_3842): glycine betaine transporter subunit [K02002]
- proW (APECO1_3843): glycine betaine/L-proline transport system permease protein P [K02001]
- proV (APECO1_3844): ATP-binding component of transport system for glycine, betaine and proline [K02000; EC 7.6.2.9]
- yehZ (APECO1_4418): putative transporter subunit: periplasmic-binding component of ABC superfamily [K05845]
- yehY (APECO1_4419): putative transporter subunit: membrane component of ABC superfamily [K05846]
- yehW (APECO1_4421): putative transporter subunit: membrane component of ABC superfamily [K05846]
- yehX (APECO1_4420): putative transporter subunit: ATP-binding component of ABC superfamily [K05847; EC 7.6.2.9]
- malE (APECO1_2434): periplasmic maltose-binding protein MalE [K10108]
- malF (APECO1_2435): maltose transport system permease protein MalF [K10109]
- malG (APECO1_2436): maltose transport system permease protein MalG [K10110]
- malK (APECO1_2433): maltose/maltodextrin transport ATP-binding protein MalK [K10111; EC 7.5.2.-]
- ycjV (APECO1_471): hypothetical ABC transporter ATP-binding protein YcjV [K10112; EC 7.5.2.-]
- yphF (APECO1_3983): ABC-type sugar transport system, periplasmic component YphF [K23545]
- yphD (APECO1_3985): ABC-type sugar transport system permease component YphD [K23546]
- yphE (APECO1_3984): ABC-type sugar transport system, ATP-binding component YphE [K23547]
- yrbC (APECO1_3243): conserved hypothetical protein [K07323]
- yrbD (APECO1_3242): putative ABC-type organic solvent transporter [K02067]
- yrbE (APECO1_3241): putative toluene transporter subunit: permease component [K02066]
- yrbF (APECO1_3240): putative toluene transporter subunit: ATP-binding component [K02065]
- rbsB (APECO1_2712): D-ribose transporter subunit [K10439]
- APECO1_3185: putative ribose ABC transporter [K10439]
- rbsC (APECO1_2713): ribose ABC transporter permease protein [K10440]
- rbsC (APECO1_3187): putative ribose transport system permease protein RbsC [K10440]
- rbsA (APECO1_2714): fused D-ribose transporter subunits of ABC superfamily: ATP-binding component [K10441; EC 7.5.2.7]
- rbsA (APECO1_3186): putative ribose transport ATP-binding protein RbsA [K10441; EC 7.5.2.7]
- rbsD (APECO1_2715): high affinity ribose transport protein RbsD [K06726; EC 5.4.99.62]
- araF (APECO1_946): L-arabinose-binding periplasmic protein precursor [K10537]
- araH (APECO1_944): high-affinity L-arabinose transport system; membrane protein [K10538]
- araG (APECO1_945): L-arabinose transport ATP-binding protein AraG [K10539; EC 7.5.2.12]
- ytfQ (APECO1_2164): ABC transporter periplasmic binding protein YtfQ [K23508]
- yjfF (APECO1_2161): putative ABC transporter permease protein YjfF [K23509]
- ytfT (APECO1_2162): putative ABC transporter permease protein YtfT [K23509]
- ytfR (APECO1_2163): putative ATP-binding component of a transport system [K10820; EC 7.5.2.9]
- mglB (APECO1_4401): methyl-galactoside transporter subunit MglB [K10540]
- mglC (APECO1_4403): galactoside transport system permease protein MglC [K10541]
- mglA (APECO1_4402): galactoside transport ATP-binding protein MglA [K10542; EC 7.5.2.11]
- xylF (APECO1_2883): ABC-type xylose transport system, periplasmic component XylF [K10543]
- xylH (APECO1_28812): DNA-binding transcriptional activator, xylose-binding [K10544]
- xylG (APECO1_2882): ABC-type xylose transport system, ATPase component XylG [K10545; EC 7.5.2.10]
- APECO1_2362: D-allose-binding periplasmic protein precursor [K10549]
- alsC (APECO1_2364): D-allose transport system permease protein AlsC [K10550]
- alsA (APECO1_2363): D-allose transport ATP-binding protein AlsA [K10551; EC 7.5.2.8]
- ugpB (APECO1_3006): glycerol-3-phosphate transporter subunit UgpB [K05813]
- ugpA (APECO1_3007): SN-glycerol-3-phosphate transport system permease protein UgpA [K05814]
- ugpE (APECO1_3008): SN-glycerol-3-phosphate transport system permease protein UgpE [K05815]
- ugpC (APECO1_3009): SN-glycerol-3-phosphate transport ATP-binding protein UgpC [K05816; EC 7.6.2.10]
- pstS (APECO1_2733): phosphate transporter subunit [K02040]
- pstC (APECO1_2734): high-affinity phosphate-specific transport system, cytoplasmic membrane component [K02037]
- pstA (APECO1_2735): high-affinity phosphate-specific transport system, permease component [K02038]
- pstB (APECO1_2736): high-affinity phosphate-specific transport system, ATP-binding component [K02036; EC 7.3.2.1]
- phnD (APECO1_2346): PhnD, subunit of alkylphosphonate ABC transporter [K02044]
- phnE (APECO1_2347): PhnE, subunit of alkylphosphonate ABC transporter [K02042]
- phnC (APECO1_2345): PhnC, phosphonate/organophosphate ester transporter subunit [K02041; EC 7.3.2.2]
- argT (APECO1_4254): lysine/arginine/ornithine transporter subunit [K10013]
- hisM (APECO1_4257): histidine/lysine/arginine/ornithine transporter subunit [K10015]
- hisQ (APECO1_4256): histidine transport system permease protein HisQ [K10016]
- hisP (APECO1_4258): ATP-binding component of histidine transport [K10017; EC 7.4.2.1]
- hisJ (APECO1_4255): histidine/lysine/arginine/ornithine transporter subunit [K10014]
- glnH (APECO1_1280): glutamine ABC transporter periplasmic-binding protein [K10036]
- glnP (APECO1_1281): glutamine transport protein GlnP [K10037]
- glnQ (APECO1_1282): glutamine ABC transporter ATP-binding component [K10038; EC 7.4.2.1]
- artJ (APECO1_1233): arginine-binding periplasmic protein 2 precursor [K09996]
- artI (APECO1_1230): arginine transporter subunit [K09997]
- artM (APECO1_1232): arginine 3rd transport system permease protein [K09998]
- artQ (APECO1_1231): arginine 3rd transport system permease protein [K09999]
- artP (APECO1_1229): arginine transport ATP-binding protein ArtP [K10000; EC 7.4.2.1]
- ybeJ (APECO1_1408): Glutamate/aspartate Periplasmic binding protein precursor [K10001]
- gltK (APECO1_1410): glutamate/aspartate transport system permease [K10002]
- gltJ (APECO1_1409): glutamate and aspartate transporter subunit [K10003]
- gltL (APECO1_1411): ATP-binding protein of glutamate/aspartate transport system [K10004; EC 7.4.2.1]
- yhdW (APECO1_3172): putative periplasmic amino-acid ABC transporter binding protein [K09969]
- yhdX (APECO1_3171): putative amino-acid ABC transporter permease protein yhdX [K09970]
- yhdY (APECO1_3170): putative transport system permease protein [K09971]
- yhdZ (APECO1_3169): putative amino-acid ABC transporter ATP-binding protein yhdZ [K09972; EC 7.4.2.1]
- fliY (APECO1_961): cystine-binding periplasmic protein precursor [K02424]
- yecS (APECO1_959): putative transport system permease protein [K10009]
- yecC (APECO1_958): putative amino acid ABC transporter ATP-binding protein YecC [K10010; EC 7.4.2.1]
- livJ (APECO1_2999): Leu/Ile/Val-binding protein precursor [K01999]
- livK (APECO1_3001): leucine transporter subunit [K01999]
- livH (APECO1_3002): high-affinity branched-chain amino acid transport system permease protein LivH [K01997]
- livM (APECO1_3003): leucine/isoleucine/valine transporter subunit LivM [K01998]
- livG (APECO1_3004): LivG, ATP-binding component of high-affinity branched-chain amino acid transport system [K01995]
- livF (APECO1_3005): ATP-binding component of leucine transport LivF [K01996]
- metQ (APECO1_1790): D-methionine-binding lipoprotein MetQ [K02073]
- nlpA (APECO1_2792): cytoplasmic membrane lipoprotein-28 [K02073]
- metI (APECO1_1789): D-methionine transport system permease MetI [K02072]
- metN (APECO1_1788): DL-methionine transporter subunit [K02071]
- oppA (APECO1_358): periplasmic oligopeptide-binding protein precursor [K15580]
- mppA (APECO1_483): periplasmic murein peptide-binding protein precursor [K15580]
- oppB (APECO1_359): oligopeptide transport permease protein [K15581]
- oppC (APECO1_360): oligopeptide transporter subunit [K15582]
- oppD (APECO1_361): oligopeptide transport ATP-binding protein OppD [K15583]
- oppF (APECO1_362): oligopeptide transport ATP-binding protein OppF [K10823]
- dppA (APECO1_2904): dipeptide transporter protein DppA [K12368]
- dppB (APECO1_2905): dipeptide transporter permease protein DppB [K12369]
- dppC (APECO1_2906): dipeptide transport system permease protein DppC [K12370]
- dppD (APECO1_2907): dipeptide transport ATP-binding protein DppD [K12371]
- dppF (APECO1_2908): dipeptide transport ATP-binding protein DppF [K12372]
- sapA (APECO1_457): peptide transport periplasmic protein SapA precursor [K19226]
- sapB (APECO1_456): peptide transport system permease protein SapB [K19227]
- sapC (APECO1_455): ABC-type antimicrobial peptide transport system, permease component [K19228]
- sapD (APECO1_454): putative ATP-binding protein of peptide transport system [K19229]
- sapF (APECO1_453): putative ATP-binding protein of peptide transport system [K19230]
- nikA (APECO1_2978): nickel-binding periplasmic protein precursor NikA [K15584]
- nikB (APECO1_2977): nickel transport system permease protein NikB [K15585]
- nikC (APECO1_2976): nickel transport system permease protein NikC [K15586]
- nikD (APECO1_2975): nickel transport ATP-binding protein NikD [K15587; EC 7.2.2.11]
- nikE (APECO1_2974): nickel transport ATP-binding protein NikE [K10824; EC 7.2.2.11]
- yliB (APECO1_1263): predicted peptide transporter subunit: periplasmic-binding component of ABC superfamily [K13889]
- yliB (APECO1_12632): predicted peptide transporter subunit: periplasmic-binding component of ABC superfamily [K13889]
- yliC (APECO1_1262): predicted peptide transporter subunit: membrane component of ABC superfamily [K13890]
- yliD (APECO1_1261): predicted peptide transporter subunit: membrane component of ABC superfamily [K13891]
- yliA (APECO1_1264): fused predicted peptide transport subunits of ABC superfamily: ATP-binding component [K13892]
- yejA (APECO1_4377): conserved hypothetical protein [K13893]
